De Novo Triacylglycerol Biosynthesis TG(16:1(9Z)/18:3(9Z,12Z,15Z)/18:3(9Z,12Z,15Z)) (SMP0065607, PW066617)

Organism: Mus musculus
Category: Metabolic

Summary:
A triglyceride (TG, triacylglycerol, TAG, or triacylglyceride) is an ester derived from glycerol and three fatty acids. Triglycerides are the main constituents of body fat in humans and other animals, as well as vegetable fat. They are also present in the blood to enable the bidirectional transference of adipose fat and blood glucose from the liver, and are a major component of human skin oils (Wikipedia). De novo biosynthesis of triglycerides is also known as the phosphatidic acid pathway, and it is mainly associated with the liver and adipose tissue. All membrane-localized enzymes are coloured dark green in the image. First, dihydroxyacetone phosphate (or glycerone phosphate) from glycolysis is used by the cytosolic enzyme glycerol-3-phosphate dehydrogenase [NAD(+)] to synthesize sn-glycerol 3-phosphate. Second, the mitochondrial outer membrane enzyme glycerol-3-phosphate acyltransferase esterifies an acyl-group to the sn-1 position of sn-glycerol 3-phosphate to form 1-acyl-sn-glycerol 3-phosphate (lysophosphatidic acid or LPA). The next three steps are localized to the endoplasmic reticulum membrane. The enzyme 1-acyl-sn-glycerol-3-phosphate acyltransferase converts LPA into phosphatidic acid (1,2-diacyl-sn-glycerol 3-phosphate) by esterifying an acyl-group to the sn-2 position of the glycerol backbone. Next, magnesium-dependent phosphatidate phosphatase catalyzes the conversion of phosphatidic acid into diacylglycerol. Last, the enzyme diacylglycerol O-acyltransferase synthesizes triacylglycerol from diacylglycerol and a fatty acyl-CoA.

Reactions:
1. NADH + Dihydroxyacetone phosphate + Hydrogen Ion => NAD + Glycerol 3-phosphate; enzyme: Glycerol-3-phosphate dehydrogenase [NAD(+)], cytoplasmic (Gpd1)
2. Palmitoleyl-CoA + Glycerol 3-phosphate => Coenzyme A + LPA(16:1(9Z)/0:0); enzyme: Glycerol-3-phosphate acyltransferase 1, mitochondrial (Gpam)
3. Transport: LPA(16:1(9Z)/0:0) [Mitochondrial Outer Membrane] => LPA(16:1(9Z)/0:0) [Endoplasmic Reticulum Membrane]
4. LPA(16:1(9Z)/0:0) + alpha-Linolenoyl-CoA => Coenzyme A + PA(16:1(9Z)/18:3(9Z,12Z,15Z)); enzyme: 1-acyl-sn-glycerol-3-phosphate acyltransferase beta (Agpat2)
5. Water + PA(16:1(9Z)/18:3(9Z,12Z,15Z)) => DG(16:1(9Z)/18:3(9Z,12Z,15Z)/0:0) + Phosphate; enzyme: Phosphatidate phosphatase LPIN1 (Lpin1)
6. DG(16:1(9Z)/18:3(9Z,12Z,15Z)/0:0) + alpha-Linolenoyl-CoA => Coenzyme A + TG(16:1(9Z)/18:3(9Z,12Z,15Z)/18:3(9Z,12Z,15Z)); enzyme: Diacylglycerol O-acyltransferase 1 (Dgat1)

Linked pathways:
Glycolysis via Dihydroxyacetone phosphate

Proteins:
Diacylglycerol O-acyltransferase 1 (Dgat1, Q9Z2A7); Glycerol-3-phosphate acyltransferase 1, mitochondrial (Gpam, Q61586); Phosphatidate phosphatase LPIN1 (Lpin1, Q91ZP3); 1-acyl-sn-glycerol-3-phosphate acyltransferase beta (Agpat2, Q8K3K7); Glycerol-3-phosphate dehydrogenase [NAD(+)], cytoplasmic (Gpd1, P13707)

Metabolites:
Coenzyme A; DG(16:1(9Z)/18:3(9Z,12Z,15Z)/0:0); Dihydroxyacetone phosphate; Glycerol 3-phosphate; Hydrogen Ion; LPA(16:1(9Z)/0:0); NAD; NADH; PA(16:1(9Z)/18:3(9Z,12Z,15Z)); Palmitoleyl-CoA; Phosphate; TG(16:1(9Z)/18:3(9Z,12Z,15Z)/18:3(9Z,12Z,15Z)); Water; alpha-Linolenoyl-CoA